Lactobacillus delbrueckii subsp. lactis DSM 20072 (Tjmoutinho/Lactobacillus): Glyoxylate and dicarboxylate metabolism
Organism: Lactobacillus delbrueckii subsp. lactis DSM 20072
5 reactions and 4 genes.
The model file names no subsystems; reactions are grouped by the subsystem or pathway that their identifiers have in BiGG, VMH, KEGG or MetaCyc, so a group may be only a fragment of its pathway.

- NAD + Glycine + Tetrahydrofolate ⇌ NADH + CO2 + NH3 + 5-10-Methylenetetrahydrofolate in the cytosol. glycine synthase (EC 1.4.4.2, 1.8.1.4, 2.1.2.10), encoded by 888027_._6_._peg_._1094.
- H2O + 2-Phosphoglycolate → Phosphate + Glycolate in the cytosol. 2-Phosphoglycolate phosphohydrolase (EC 3.1.3.18), encoded by 888027_._6_._peg_._1293.
- NADP + Glycolate ⇌ NADPH + Glyoxalate + H+ in the cytosol. Glycolate:NADP+ oxidoreductase (EC 1.1.1.26, 1.1.1.79), encoded by 888027_._6_._peg_._1674 and 888027_._6_._peg_._1674.
- NAD + Glycolate ⇌ NADH + Glyoxalate + H+ in the cytosol. Glycolate:NAD+ oxidoreductase (EC 1.1.1.26, 1.1.1.29, 1.1.99.14), encoded by (888027_._6_._peg_._1674 and 888027_._6_._peg_._1674) or 888027_._6_._peg_._1674.
- H+ + Hydroxypyruvate ⇌ CO2 + Glycolaldehyde in the cytosol. hydroxypyruvate carboxy-lyase (glycolaldehyde-forming) (EC 4.1.1.40), encoded by 888027_._6_._peg_._1288.